Pathway: Biosynthesis of secondary metabolites - Fusarium keratoplasticum (part 3 of 3)
KEGG pathway fkr01110
Organism: Fusarium keratoplasticum (Eukaryotes > Fungi > Ascomycetes > Sordariomycetes)
Projected from a reference pathway through KEGG orthologs, so not all of it need apply to this organism.

## Further reactions
  sn-Glycerol 3-phosphate <=> 1-Acyl-sn-glycerol 3-phosphate. sn-Glycerol 3-phosphate + Acyl-CoA <=> 1-Acyl-sn-glycerol 3-phosphate + CoA (R00851, EC 2.3.1.15). Catalysed by glycerol-3-phosphate O-acyltransferase / dihydroxyacetone phosphate acyltransferase: NCS57_00399100.
  D-Ribulose 5-phosphate <=> D-Xylulose 5-phosphate (R01529, EC 5.1.3.1). Catalysed by ribulose-phosphate 3-epimerase: NCS57_00090300.
  4-Hydroxy-3-polyprenylbenzoate <=> 3,4-Dihydroxy-5-polyprenylbenzoate. 4-Hydroxy-3-polyprenylbenzoate + 2 Reduced [2Fe-2S] ferredoxin + Oxygen + 2 H+ <=> 3,4-Dihydroxy-5-polyprenylbenzoate + 2 Oxidized [2Fe-2S] ferredoxin + H2O (R08770, EC 1.14.15.45). Catalysed by 4-hydroxy-3-polyprenylbenzoate 5-hydroxylase / 2-methoxy-6-polyprenylphenol 4-hydroxylase: NCS57_00111900.
  3,4-Dihydroxy-5-polyprenylbenzoate <=> 3-Methoxy-4-hydroxy-5-polyprenylbenzoate. 3,4-Dihydroxy-5-polyprenylbenzoate + S-Adenosyl-L-methionine <=> 3-Methoxy-4-hydroxy-5-polyprenylbenzoate + S-Adenosyl-L-homocysteine (R08771, EC 2.1.1.114). Catalysed by polyprenyldihydroxybenzoate methyltransferase / 3-demethylubiquinol 3-O-methyltransferase: NCS57_00388100.
  3-Methoxy-4-hydroxy-5-polyprenylbenzoate <=> 2-Polyprenyl-6-methoxyphenol. 3-Methoxy-4-hydroxy-5-polyprenylbenzoate <=> 2-Polyprenyl-6-methoxyphenol + CO2 (R08772, EC 4.1.1.130). Catalysed by 4-hydroxy-3-methoxy-5-polyprenylbenzoate decarboxylase: NCS57_00438000.
  2-Polyprenyl-6-methoxyphenol <=> 2-Polyprenyl-6-methoxy-1,4-benzoquinone. 2-Polyprenyl-6-methoxyphenol + Oxygen <=> 2-Polyprenyl-6-methoxy-1,4-benzoquinone + H2O (R08773, EC 1.14.13.-). Catalysed by 4-hydroxy-3-polyprenylbenzoate 5-hydroxylase / 2-methoxy-6-polyprenylphenol 4-hydroxylase: NCS57_00111900.
  2-Polyprenyl-6-methoxy-1,4-benzoquinone <=> 2-Polyprenyl-3-methyl-6-methoxy-1,4-benzoquinone. 2-Polyprenyl-6-methoxy-1,4-benzoquinone + S-Adenosyl-L-methionine <=> 2-Polyprenyl-3-methyl-6-methoxy-1,4-benzoquinone + S-Adenosyl-L-homocysteine (R08774). Catalysed by 2-methoxy-6-polyprenyl-1,4-benzoquinol methylase: NCS57_00302500.
  2-Polyprenyl-3-methyl-5-hydroxy-6-methoxy-1,4-benzoquinone <=> Ubiquinone. 2-Polyprenyl-3-methyl-5-hydroxy-6-methoxy-1,4-benzoquinone + S-Adenosyl-L-methionine <=> Ubiquinone + S-Adenosyl-L-homocysteine (R08781, EC 2.1.1.64). Catalysed by polyprenyldihydroxybenzoate methyltransferase / 3-demethylubiquinol 3-O-methyltransferase: NCS57_00388100.
  2-Polyprenyl-3-methyl-6-methoxy-1,4-benzoquinone <=> 2-Polyprenyl-3-methyl-5-hydroxy-6-methoxy-1,4-benzoquinone. 2-Polyprenyl-3-methyl-6-methoxy-1,4-benzoquinone + NADH + Oxygen <=> 2-Polyprenyl-3-methyl-5-hydroxy-6-methoxy-1,4-benzoquinone + NAD+ + H2O (R13408, EC 1.14.13.253). Catalysed by 3-demethoxyubiquinone 3-hydroxylase (NADH): NCS57_00729600.
  D-Fructose 6-phosphate <=> D-Fructose 1,6-bisphosphate. ATP + D-Fructose 6-phosphate <=> ADP + D-Fructose 1,6-bisphosphate (R00756, EC 2.7.1.11). Catalysed by 6-phosphofructokinase 1: NCS57_00286200.
  D-Fructose 1,6-bisphosphate <=> Glycerone phosphate + D-Glyceraldehyde 3-phosphate (R01068, EC 4.1.2.13). Catalysed by fructose-bisphosphate aldolase, class II: NCS57_00469900, NCS57_00833500, NCS57_01204500, NCS57_01258200, NCS57_01390900.
  D-Glyceraldehyde 3-phosphate <=> Glycerone phosphate (R01015, EC 5.3.1.1). Catalysed by triosephosphate isomerase (TIM): NCS57_00216300, NCS57_00632500.
  D-Glyceraldehyde 3-phosphate <=> 3-Phospho-D-glyceroyl phosphate. D-Glyceraldehyde 3-phosphate + Orthophosphate + NAD+ <=> 3-Phospho-D-glyceroyl phosphate + NADH + H+ (R01061, EC 1.2.1.12). Catalysed by glyceraldehyde 3-phosphate dehydrogenase (phosphorylating): NCS57_00565100.
  D-Glyceraldehyde 3-phosphate + D-Fructose 6-phosphate <=> D-Erythrose 4-phosphate + D-Xylulose 5-phosphate. D-Fructose 6-phosphate + D-Glyceraldehyde 3-phosphate <=> D-Erythrose 4-phosphate + D-Xylulose 5-phosphate (R01067, EC 2.2.1.1). Catalysed by transketolase: NCS57_00547800, NCS57_00721500.
  D-Glyceraldehyde 3-phosphate + Sedoheptulose 7-phosphate <=> D-Xylulose 5-phosphate + D-Ribose 5-phosphate. Sedoheptulose 7-phosphate + D-Glyceraldehyde 3-phosphate <=> D-Ribose 5-phosphate + D-Xylulose 5-phosphate (R01641, EC 2.2.1.1). Catalysed by transketolase: NCS57_00547800, NCS57_00721500.
  D-Ribose 5-phosphate <=> 5-Phospho-alpha-D-ribose 1-diphosphate. ATP + D-Ribose 5-phosphate <=> AMP + 5-Phospho-alpha-D-ribose 1-diphosphate (R01049, EC 2.7.6.1). Catalysed by ribose-phosphate pyrophosphokinase: NCS57_00032100, NCS57_00295500, NCS57_00696900, NCS57_00838800.
  D-Ribose 5-phosphate <=> D-Ribulose 5-phosphate (R01056, EC 5.3.1.6). Catalysed by ribose 5-phosphate isomerase B: NCS57_00906000.
  D-Glyceraldehyde 3-phosphate + Sedoheptulose 7-phosphate <=> D-Erythrose 4-phosphate + D-Fructose 6-phosphate. Sedoheptulose 7-phosphate + D-Glyceraldehyde 3-phosphate <=> D-Erythrose 4-phosphate + D-Fructose 6-phosphate (R08575, EC 2.2.1.2). Catalysed by transaldolase: NCS57_00415000.
  D-Fructose 6-phosphate <=> D-Fructose 1,6-bisphosphate. D-Fructose 1,6-bisphosphate + H2O <=> D-Fructose 6-phosphate + Orthophosphate (R00762, EC 3.1.3.11). Catalysed by fructose-1,6-bisphosphatase I: NCS57_00297800.
  L-2-Aminoadipate <=> 2-Oxoadipate. L-2-Aminoadipate + 2-Oxoglutarate <=> 2-Oxoadipate + L-Glutamate (R01939, EC 2.6.1.39). Catalysed by aromatic amino acid aminotransferase I / 2-aminoadipate transaminase: NCS57_00055100, NCS57_00461400, NCS57_01226300, NCS57_01313200.
  2-Oxoadipate <=> Glutaryl-CoA. 2-Oxoadipate + CoA + NAD+ <=> Glutaryl-CoA + CO2 + NADH + H+ (R01933, EC 1.2.1.-). Catalysed by dihydrolipoyl dehydrogenase: NCS57_00549800; 2-oxoglutarate dehydrogenase E2 component (dihydrolipoamide succinyltransferase): NCS57_00547500, NCS57_00683400.
  Glutaryl-CoA <=> Crotonoyl-CoA. Glutaryl-CoA + Electron-transferring flavoprotein <=> Crotonoyl-CoA + Reduced electron-transferring flavoprotein + CO2 (R02488, EC 1.3.8.6). Catalysed by glutaryl-CoA dehydrogenase: NCS57_00700500.
  L-2-Aminoadipate <=> L-2-Aminoadipate adenylate. L-2-Aminoadipate + ATP <=> L-2-Aminoadipate adenylate + Diphosphate (R03098, EC 1.2.1.95). Catalysed by L-2-aminoadipate reductase: NCS57_00254400, NCS57_00831400.
  L-2-Aminoadipate adenylate <=> alpha-Aminoadipoyl-S-acyl enzyme. L-2-Aminoadipate adenylate + Holo-Lys2 <=> alpha-Aminoadipoyl-S-acyl enzyme + AMP (R04863, EC 1.2.1.95). Catalysed by L-2-aminoadipate reductase: NCS57_00254400, NCS57_00831400.
  alpha-Aminoadipoyl-S-acyl enzyme <=> L-2-Aminoadipate 6-semialdehyde. alpha-Aminoadipoyl-S-acyl enzyme + NADPH + H+ <=> L-2-Aminoadipate 6-semialdehyde + Holo-Lys2 + NADP+ (R04390, EC 1.2.1.95). Catalysed by L-2-aminoadipate reductase: NCS57_00254400, NCS57_00831400.
  N6-(L-1,3-Dicarboxypropyl)-L-lysine <=> L-Lysine. N6-(L-1,3-Dicarboxypropyl)-L-lysine + NAD+ + H2O <=> L-Lysine + 2-Oxoglutarate + NADH + H+ (R00715, EC 1.5.1.7). Catalysed by saccharopine dehydrogenase (NAD+, L-lysine forming): NCS57_00687100.
  L-2-Aminoadipate 6-semialdehyde <=> N6-(L-1,3-Dicarboxypropyl)-L-lysine. N6-(L-1,3-Dicarboxypropyl)-L-lysine + NADP+ + H2O <=> L-Glutamate + L-2-Aminoadipate 6-semialdehyde + NADPH + H+ (R02315, EC 1.5.1.10). Catalysed by saccharopine dehydrogenase (NADP+, L-glutamate forming): NCS57_00474100, NCS57_01125000.
  Cephalosporin C <=> (7R)-7-(5-Carboxy-5-oxopentanoyl)aminocephalosporinate. Cephalosporin C + H2O + Oxygen <=> (7R)-7-(5-Carboxy-5-oxopentanoyl)aminocephalosporinate + Ammonia + Hydrogen peroxide (R07400, EC 1.4.3.3). Catalysed by D-amino-acid oxidase: NCS57_00004400, NCS57_00226900, NCS57_00343100, NCS57_00352000, NCS57_00461200, NCS57_00505900, NCS57_00506000, NCS57_00517400, NCS57_00536800, NCS57_01162900, NCS57_01468000.
  S-Adenosyl-L-methionine <=> S-Adenosylmethioninamine. S-Adenosyl-L-methionine + H+ <=> S-Adenosylmethioninamine + CO2 (R00178, EC 4.1.1.50). Catalysed by S-adenosylmethionine decarboxylase: NCS57_00990800.
  L-Arginine <=> Urea + L-Ornithine. L-Arginine + H2O <=> L-Ornithine + Urea (R00551, EC 3.5.3.1). Catalysed by arginase: NCS57_00028200, NCS57_00681300, NCS57_00908600, NCS57_01003300.
  Urea <=> Urea-1-carboxylate. ATP + Urea + HCO3- <=> ADP + Orthophosphate + Urea-1-carboxylate (R00774, EC 6.3.4.6). Catalysed by urea/guanidine carboxylase: NCS57_00909300; urea carboxylase / allophanate hydrolase: NCS57_00688700.
  Urea-1-carboxylate <=> CO2. Urea-1-carboxylate + H2O <=> 2 CO2 + 2 Ammonia (R00005, EC 3.5.1.54). Catalysed by urea carboxylase / allophanate hydrolase: NCS57_00688700.
  Agmatine <=> N-Carbamoylputrescine. Agmatine + H2O <=> N-Carbamoylputrescine + Ammonia (R01416, EC 3.5.3.12). Catalysed by agmatine deiminase: NCS57_00321700.
  Prephenate <=> 3-(4-Hydroxyphenyl)pyruvate. Prephenate + NADP+ <=> 3-(4-Hydroxyphenyl)pyruvate + CO2 + NADPH + H+ (R01730, EC 1.3.1.13). Catalysed by prephenate dehydrogenase (NADP+): NCS57_00877200.
  Isocitrate <=> 2-Oxoglutarate. Isocitrate + NAD+ <=> 2-Oxoglutarate + CO2 + NADH + H+ (R00709, EC 1.1.1.41). Catalysed by isocitrate dehydrogenase (NAD+): NCS57_00215600, NCS57_00270000.
  Isocitrate <=> Oxalosuccinate. Isocitrate + NADP+ <=> Oxalosuccinate + NADPH + H+ (R01899, EC 1.1.1.42). Catalysed by isocitrate dehydrogenase: NCS57_00765500.
  Oxalosuccinate <=> 2-Oxoglutarate. Oxalosuccinate <=> 2-Oxoglutarate + CO2 (R00268, EC 1.1.1.42). Catalysed by isocitrate dehydrogenase: NCS57_00765500.
  (S)-Malate <=> Fumarate. (S)-Malate <=> Fumarate + H2O (R01082, EC 4.2.1.2). Catalysed by fumarate hydratase, class II: NCS57_00415600.
  D-Glucose 1-phosphate <=> ADP-glucose. ADP-glucose + H2O <=> AMP + D-Glucose 1-phosphate (R00951, EC 3.6.1.21). Catalysed by ADP-sugar diphosphatase: NCS57_00786600.
  D-Glucose 1-phosphate <=> alpha-D-Glucose 6-phosphate (R00959, EC 5.4.2.2). Catalysed by phosphoglucomutase: NCS57_00110700.
  alpha-D-Glucose 6-phosphate <=> beta-D-Glucose 6-phosphate (R02739, EC 5.1.3.15, 5.3.1.9). Catalysed by glucose-6-phosphate 1-epimerase: NCS57_00028800; glucose-6-phosphate isomerase: NCS57_01178000.
  beta-D-Glucose 6-phosphate <=> D-Glucono-1,5-lactone 6-phosphate. beta-D-Glucose 6-phosphate + NADP+ <=> D-Glucono-1,5-lactone 6-phosphate + NADPH + H+ (R02736, EC 1.1.1.363, 1.1.1.49). Catalysed by glucose-6-phosphate 1-dehydrogenase: NCS57_00055700.
  D-Glucono-1,5-lactone 6-phosphate <=> 6-Phospho-D-gluconate. D-Glucono-1,5-lactone 6-phosphate + H2O <=> 6-Phospho-D-gluconate (R02035, EC 3.1.1.31). Catalysed by 6-phosphogluconolactonase: NCS57_00613200.
  6-Phospho-D-gluconate <=> D-Ribulose 5-phosphate. 6-Phospho-D-gluconate + NADP+ <=> D-Ribulose 5-phosphate + CO2 + NADPH + H+ (R01528, EC 1.1.1.44). Catalysed by 6-phosphogluconate dehydrogenase: NCS57_00072500, NCS57_00799200.
  6-Phospho-D-gluconate <=> D-Ribulose 5-phosphate. 6-Phospho-D-gluconate + NAD+ <=> D-Ribulose 5-phosphate + CO2 + NADH + H+ (R10221, EC 1.1.1.343). Catalysed by 6-phosphogluconate dehydrogenase: NCS57_00072500, NCS57_00799200.
  beta-D-Glucose 6-phosphate <=> D-Glucono-1,5-lactone 6-phosphate. beta-D-Glucose 6-phosphate + NAD+ <=> D-Glucono-1,5-lactone 6-phosphate + NADH + H+ (R10907, EC 1.1.1.363). Catalysed by glucose-6-phosphate 1-dehydrogenase: NCS57_00055700.
  alpha-D-Glucose 6-phosphate <=> beta-D-Fructose 6-phosphate (R02740, EC 5.3.1.9). Catalysed by glucose-6-phosphate isomerase: NCS57_01178000.
  alpha-D-Glucose 6-phosphate <=> D-Fructose 6-phosphate (R13199, EC 5.3.1.9). Catalysed by glucose-6-phosphate isomerase: NCS57_01178000.
  D-Glucose 1-phosphate <=> D-Glucose 6-phosphate (R08639, EC 5.4.2.2). Catalysed by phosphoglucomutase: NCS57_00110700.
  D-Glucose 6-phosphate <=> D-Glucose. ATP + D-Glucose <=> ADP + D-Glucose 6-phosphate (R00299, EC 2.7.1.1). Catalysed by hexokinase: NCS57_00099100, NCS57_00393900, NCS57_00399900.
  D-Glucono-1,5-lactone <=> D-Gluconic acid. D-Glucono-1,5-lactone + H2O <=> D-Gluconic acid (R01519, EC 3.1.1.17). Catalysed by gluconolactonase: NCS57_00470000, NCS57_00945400, NCS57_01376200.
  D-Gluconic acid <=> 6-Phospho-D-gluconate. ATP + D-Gluconic acid <=> ADP + 6-Phospho-D-gluconate (R01737, EC 2.7.1.12). Catalysed by gluconokinase: NCS57_00081800.
  D-Glucose 6-phosphate <=> D-Fructose 6-phosphate (R00771, EC 5.3.1.9). Catalysed by glucose-6-phosphate isomerase: NCS57_01178000.
  D-Glucose 6-phosphate <=> 1D-myo-Inositol 3-phosphate (R07324, EC 5.5.1.4). Catalysed by myo-inositol-1-phosphate synthase: NCS57_00731900.
  1D-myo-Inositol 3-phosphate <=> myo-Inositol. 1D-myo-Inositol 3-phosphate + H2O <=> myo-Inositol + Orthophosphate (R01187, EC 3.1.3.25). Catalysed by myo-inositol-1(or 4)-monophosphatase: NCS57_00205800, NCS57_01238900.
  myo-Inositol <=> 2,4,6/3,5-Pentahydroxycyclohexanone. myo-Inositol + NAD+ <=> 2,4,6/3,5-Pentahydroxycyclohexanone + NADH + H+ (R01183, EC 1.1.1.18). Catalysed by myo-inositol 2-dehydrogenase / D-chiro-inositol 1-dehydrogenase: NCS57_00342100, NCS57_00392700, NCS57_00741800, NCS57_01279000, NCS57_01281100, NCS57_01311400.
  Starch <=> D-Glucose 1-phosphate. Starch + Orthophosphate <=> Amylose + D-Glucose 1-phosphate (R02111, EC 2.4.1.1). Catalysed by glycogen phosphorylase: NCS57_00273700; glycogen debranching enzyme: NCS57_00222000.
  Starch <=> Maltose + Dextrin. Starch <=> Dextrin + Maltose (R02112, EC 3.2.1.1). Catalysed by alpha-amylase: NCS57_01301500.
  Maltodextrin <=> Maltose. Maltodextrin + H2O <=> Maltose (R11262, EC 3.2.1.1). Catalysed by alpha-amylase: NCS57_01301500.
  alpha,alpha-Trehalose <=> D-Glucose. alpha,alpha-Trehalose + H2O <=> 2 D-Glucose (R00010, EC 3.2.1.28). Catalysed by alpha,alpha-trehalase: NCS57_00726900.
  L-Homoserine <=> O-Succinyl-L-homoserine. Succinyl-CoA + L-Homoserine <=> CoA + O-Succinyl-L-homoserine (R01777, EC 2.3.1.46). Catalysed by homoserine O-acetyltransferase/O-succinyltransferase: NCS57_00963300, NCS57_01017400.
  O-Succinyl-L-homoserine <=> Succinate + L-Cystathionine. O-Succinyl-L-homoserine + L-Cysteine <=> L-Cystathionine + Succinate (R03260, EC 2.5.1.48). Catalysed by cystathionine gamma-synthase: NCS57_00098800, NCS57_00443500, NCS57_00471700, NCS57_00548600.
  Succinate <=> Succinyl-CoA. GTP + Succinate + CoA <=> GDP + Orthophosphate + Succinyl-CoA (R00432, EC 6.2.1.4). Catalysed by succinyl-CoA synthetase alpha subunit: NCS57_00532000, NCS57_01262100; succinyl-CoA synthetase beta subunit: NCS57_00692200.
  Succinate <=> Succinyl-CoA. ITP + Succinate + CoA <=> IDP + Orthophosphate + Succinyl-CoA (R00727, EC 6.2.1.4). Catalysed by succinyl-CoA synthetase alpha subunit: NCS57_00532000, NCS57_01262100; succinyl-CoA synthetase beta subunit: NCS57_00692200.
  Succinate <=> Fumarate. Quinone + Succinate <=> Hydroquinone + Fumarate (R02164, EC 1.3.5.1). Catalysed by succinate dehydrogenase (ubiquinone) flavoprotein subunit: NCS57_00595800; succinate dehydrogenase (ubiquinone) iron-sulfur subunit: NCS57_01022700; succinate dehydrogenase (ubiquinone) cytochrome b560 subunit: NCS57_00999100, NCS57_01256300; succinate dehydrogenase (ubiquinone) membrane anchor subunit: NCS57_00150100.
  L-Threonine <=> Glycine. L-Threonine <=> Glycine + Acetaldehyde (R00751, EC 4.1.2.48). Catalysed by threonine aldolase: NCS57_00343000, NCS57_00806700, NCS57_00812500, NCS57_01020900.
  L-Threonine <=> 2-Oxobutanoate. L-Threonine <=> 2-Oxobutanoate + Ammonia (R00996, EC 4.3.1.19). Catalysed by threonine dehydratase: NCS57_00159200, NCS57_00748500, NCS57_01314400; L-serine/L-threonine ammonia-lyase: NCS57_00378500, NCS57_01126500.
  dTDP-L-rhamnose <=> dTDP-4-oxo-6-deoxy-D-glucose. dTDP-L-rhamnose + NADP+ <=> dTDP-4-oxo-6-deoxy-D-glucose + NADPH + H+ (R08935, EC 1.1.1.-). Catalysed by 3,5-epimerase/4-reductase: NCS57_00491800.
  Fe-coproporphyrin III <=> Coproporphyrin III. Fe-coproporphyrin III + 2 H+ <=> Coproporphyrin III + Fe2+ (R11329, EC 4.99.1.9). Catalysed by protoporphyrin/coproporphyrin ferrochelatase: NCS57_01235700.
  Aminofructose 6-phosphate <=> Iminoerythrose 4-phosphate. Aminofructose 6-phosphate + D-Ribose 5-phosphate <=> Iminoerythrose 4-phosphate + Sedoheptulose 7-phosphate (R06590, EC 2.2.1.1). Catalysed by transketolase: NCS57_00547800, NCS57_00721500.
  Cadaverine <=> 5-Aminopentanal. Cadaverine + H2O + Oxygen <=> 5-Aminopentanal + Ammonia + Hydrogen peroxide (R06740, EC 1.4.3.21). Catalysed by primary-amine oxidase: NCS57_00198600, NCS57_00326700, NCS57_00471300, NCS57_00521700, NCS57_00904000, NCS57_00932000, NCS57_01067800, NCS57_01075000, NCS57_01285900, NCS57_01412200, NCS57_01491800.
  Links Fusarinine C and Triacetylfusarinine C. Fusarinine C + 3 Acetyl-CoA <=> Triacetylfusarinine C + 3 CoA (R13755, EC 2.3.1.-). Catalysed by fusarinine C N2-transacetylase: NCS57_00095400.
  AMP <=> ADP. ADP + H2O <=> AMP + Orthophosphate (R00122, EC 3.6.1.5). Catalysed by Golgi apyrase: NCS57_00837500.
  AMP <=> ADP. ATP + AMP <=> 2 ADP (R00127, EC 2.7.4.3). Catalysed by adenylate kinase: NCS57_00710400; adenylate kinase: NCS57_01111300.
  AMP <=> IMP. AMP + H2O <=> IMP + Ammonia (R00181, EC 3.5.4.6). Catalysed by AMP deaminase: NCS57_00045200.
  IMP <=> 1-(5'-Phosphoribosyl)-5-formamido-4-imidazolecarboxamide. IMP + H2O <=> 1-(5'-Phosphoribosyl)-5-formamido-4-imidazolecarboxamide (R01127, EC 3.5.4.10). Catalysed by phosphoribosylaminoimidazolecarboxamide formyltransferase / IMP cyclohydrolase: NCS57_00091200.
  IMP <=> Xanthosine 5'-phosphate. IMP + NAD+ + H2O <=> Xanthosine 5'-phosphate + NADH + H+ (R01130, EC 1.1.1.205). Catalysed by IMP dehydrogenase: NCS57_00140100.
  Xanthosine 5'-phosphate <=> Xanthosine. Xanthosine 5'-phosphate + H2O <=> Xanthosine + Orthophosphate (R02719, EC 3.1.3.5). Catalysed by 5'/3'-nucleotidase: NCS57_01456600.
  AMP <=> ADP. Nucleoside triphosphate + AMP <=> NDP + ADP (R00333, EC 2.7.4.10). Catalysed by nucleoside-triphosphate--adenylate kinase: NCS57_01219900.
  L-Asparagine <=> L-Aspartate. L-Asparagine + H2O <=> L-Aspartate + Ammonia (R00485, EC 3.5.1.1). Catalysed by L-asparaginase: NCS57_00089600, NCS57_00185600, NCS57_00213500, NCS57_00305000, NCS57_01272100.
  Sulfate <=> Adenylyl sulfate. ATP + Sulfate <=> Diphosphate + Adenylyl sulfate (R00529, EC 2.7.7.4). Catalysed by sulfate adenylyltransferase: NCS57_00438800.
  L-Asparagine <=> L-Aspartate. ATP + L-Aspartate + L-Glutamine + H2O <=> AMP + Diphosphate + L-Asparagine + L-Glutamate (R00578, EC 6.3.5.4). Catalysed by asparagine synthase (glutamine-hydrolysing): NCS57_00731200.
  N-Acetylornithine <=> L-Ornithine. N-Acetylornithine + H2O <=> Acetate + L-Ornithine (R00669, EC 3.5.1.16). Catalysed by acetylornithine deacetylase: NCS57_00207100.
  (S)-Lactate <=> Pyruvate. (S)-Lactate + NAD+ <=> Pyruvate + NADH + H+ (R00703, EC 1.1.1.27). Catalysed by L-lactate dehydrogenase: NCS57_00531200, NCS57_01297600.
  Ethanol <=> Acetaldehyde. Ethanol + NADP+ <=> Acetaldehyde + NADPH + H+ (R00746, EC 1.1.1.2). Catalysed by alcohol dehydrogenase (NADP+): NCS57_00010900, NCS57_00469300, NCS57_00470700, NCS57_00642900, NCS57_01086900.
  Ethanol <=> Acetaldehyde. Ethanol + NAD+ <=> Acetaldehyde + NADH + H+ (R00754, EC 1.1.1.1). Catalysed by S-(hydroxymethyl)glutathione dehydrogenase / alcohol dehydrogenase: NCS57_00739300; alcohol dehydrogenase, propanol-preferring: NCS57_00043400, NCS57_00195700, NCS57_00203200, NCS57_00339700, NCS57_00659200, NCS57_00695200, NCS57_00912000, NCS57_00919100, NCS57_00954100, NCS57_01092000, NCS57_01283200, NCS57_01485400.
  5-Phosphoribosylamine <=> 5-Phospho-alpha-D-ribose 1-diphosphate. 5-Phosphoribosylamine + Diphosphate + L-Glutamate <=> L-Glutamine + 5-Phospho-alpha-D-ribose 1-diphosphate + H2O (R01072, EC 2.4.2.14). Catalysed by amidophosphoribosyltransferase: NCS57_00180000.
  L-Leucine <=> 4-Methyl-2-oxopentanoate. L-Leucine + 2-Oxoglutarate <=> 4-Methyl-2-oxopentanoate + L-Glutamate (R01090, EC 2.6.1.42). Catalysed by branched-chain amino acid aminotransferase: NCS57_00174900, NCS57_00205300, NCS57_00291200, NCS57_00329700, NCS57_00813200, NCS57_00930400, NCS57_00932400, NCS57_00937700, NCS57_01078100, NCS57_01221400.
  Butanoyl-CoA <=> Crotonoyl-CoA. Butanoyl-CoA + FAD <=> FADH2 + Crotonoyl-CoA (R01175, EC 1.3.8.7). Catalysed by acyl-CoA dehydrogenase: NCS57_00683800, NCS57_01096100, NCS57_01152000; short-chain 2-methylacyl-CoA dehydrogenase: NCS57_00226200.
  alpha-D-Glucose <=> beta-D-Glucose (R01602, EC 5.1.3.3). Catalysed by aldose 1-epimerase: NCS57_00579700.
  beta-D-Glucose <=> beta-D-Glucose 6-phosphate. ATP + beta-D-Glucose <=> ADP + beta-D-Glucose 6-phosphate (R01600, EC 2.7.1.1). Catalysed by hexokinase: NCS57_00099100, NCS57_00393900, NCS57_00399900.
  alpha-D-Glucose <=> alpha-D-Glucose 6-phosphate. ATP + alpha-D-Glucose <=> ADP + alpha-D-Glucose 6-phosphate (R01786, EC 2.7.1.1). Catalysed by hexokinase: NCS57_00099100, NCS57_00393900, NCS57_00399900.
  Homoisocitrate <=> 2-Oxoadipate. Homoisocitrate + NAD+ <=> 2-Oxoadipate + CO2 + NADH + H+ (R01934, EC 1.1.1.87). Catalysed by homoisocitrate dehydrogenase: NCS57_00042600.
  (S)-3-Hydroxybutanoyl-CoA <=> Acetoacetyl-CoA. (S)-3-Hydroxybutanoyl-CoA + NAD+ <=> Acetoacetyl-CoA + NADH + H+ (R01975, EC 1.1.1.35). Catalysed by 3-hydroxyacyl-CoA dehydrogenase: NCS57_01257600.
  2-Hexaprenyl-3-methyl-5-hydroxy-6-methoxy-1,4-benzoquinone <=> Ubiquinone-6. 2-Hexaprenyl-3-methyl-5-hydroxy-6-methoxy-1,4-benzoquinone + S-Adenosyl-L-methionine <=> Ubiquinone-6 + S-Adenosyl-L-homocysteine (R02175, EC 2.1.1.64). Catalysed by polyprenyldihydroxybenzoate methyltransferase / 3-demethylubiquinol 3-O-methyltransferase: NCS57_00388100.
  N-Acetylornithine <=> N-Acetyl-L-glutamate 5-semialdehyde. N-Acetylornithine + 2-Oxoglutarate <=> N-Acetyl-L-glutamate 5-semialdehyde + L-Glutamate (R02283, EC 2.6.1.11). Catalysed by acetylornithine aminotransferase: NCS57_00024200, NCS57_00338600, NCS57_00924500.
  Bilirubin beta-diglucuronide <=> D-Urobilinogen. Bilirubin beta-diglucuronide + 2 H2O + 3 Reduced acceptor <=> D-Urobilinogen + 2 D-Glucuronate + 3 Acceptor (R04979, EC 3.2.1.31). Catalysed by beta-glucuronidase: NCS57_00985700.
  Prunasin <=> Mandelonitrile. Prunasin + H2O <=> Mandelonitrile + D-Glucose (R02558, EC 3.2.1.21). Catalysed by beta-glucosidase: NCS57_00361800, NCS57_00623300, NCS57_00929300, NCS57_01109500, NCS57_01211600, NCS57_01434900; beta-glucosidase: NCS57_00152800, NCS57_00176900, NCS57_00325500, NCS57_00349600, NCS57_00362800, NCS57_00377500, NCS57_00394400, NCS57_00473000, NCS57_00511600, NCS57_00644800, NCS57_00663600, NCS57_00679200, NCS57_00793800, NCS57_00795600, NCS57_00798600, NCS57_00845000, NCS57_00898500, NCS57_00926300, NCS57_00927200, NCS57_00929100, NCS57_01056900, NCS57_01162300, NCS57_01186200, NCS57_01187300, NCS57_01219800, NCS57_01295500, NCS57_01313800, NCS57_01333500, NCS57_01338900, NCS57_01343500, NCS57_01352700, NCS57_01395700, NCS57_01451500.
  Prunasin <=> Amygdalin. Prunasin + D-Glucose <=> Amygdalin + H2O (R02985, EC 3.2.1.21). Catalysed by beta-glucosidase: NCS57_00361800, NCS57_00623300, NCS57_00929300, NCS57_01109500, NCS57_01211600, NCS57_01434900; beta-glucosidase: NCS57_00152800, NCS57_00176900, NCS57_00325500, NCS57_00349600, NCS57_00362800, NCS57_00377500, NCS57_00394400, NCS57_00473000, NCS57_00511600, NCS57_00644800, NCS57_00663600, NCS57_00679200, NCS57_00793800, NCS57_00795600, NCS57_00798600, NCS57_00845000, NCS57_00898500, NCS57_00926300, NCS57_00927200, NCS57_00929100, NCS57_01056900, NCS57_01162300, NCS57_01186200, NCS57_01187300, NCS57_01219800, NCS57_01295500, NCS57_01313800, NCS57_01333500, NCS57_01338900, NCS57_01343500, NCS57_01352700, NCS57_01395700, NCS57_01451500.
  (S)-3-Hydroxybutanoyl-CoA <=> Crotonoyl-CoA. (S)-3-Hydroxybutanoyl-CoA <=> Crotonoyl-CoA + H2O (R03026, EC 4.2.1.17). Catalysed by enoyl-CoA hydratase: NCS57_00485300, NCS57_00621700, NCS57_01415900.
  (S)-2-Methylbutanoyl-CoA <=> 2-Methylbut-2-enoyl-CoA. (S)-2-Methylbutanoyl-CoA + Acceptor <=> 2-Methylbut-2-enoyl-CoA + Reduced acceptor (R03172, EC 1.3.8.5, 1.3.8.7). Catalysed by acyl-CoA dehydrogenase: NCS57_00683800, NCS57_01096100, NCS57_01152000; short-chain 2-methylacyl-CoA dehydrogenase: NCS57_00226200.
  Links (S)-2-Methylbutanoyl-CoA and CoA. (S)-2-Methylbutanoyl-CoA + Enzyme N6-(dihydrolipoyl)lysine <=> CoA + [Dihydrolipoyllysine-residue (2-methylpropanoyl)transferase] S-(2-methylbutanoyl)dihydrolipoyllysine (R03174, EC 2.3.1.168). Catalysed by 2-oxoisovalerate dehydrogenase E2 component (dihydrolipoyl transacylase): NCS57_00081700, NCS57_00983600.
  Lathosterol <=> 5alpha-Cholest-8-en-3beta-ol (R03353, EC 5.3.3.5). Catalysed by cholestenol Delta-isomerase: NCS57_00685700, NCS57_01036100.
  5-Phosphoribosylamine <=> 5'-Phosphoribosylglycinamide. ATP + 5-Phosphoribosylamine + Glycine <=> ADP + Orthophosphate + 5'-Phosphoribosylglycinamide (R04144, EC 6.3.4.13). Catalysed by phosphoribosylamine--glycine ligase / phosphoribosylformylglycinamidine cyclo-ligase: NCS57_00618800, NCS57_00888800.
  5'-Phosphoribosylglycinamide <=> 5'-Phosphoribosyl-N-formylglycinamide. 10-Formyltetrahydrofolate + 5'-Phosphoribosylglycinamide <=> Tetrahydrofolate + 5'-Phosphoribosyl-N-formylglycinamide (R04325, EC 2.1.2.2). Catalysed by phosphoribosylglycinamide formyltransferase: NCS57_00045800.
  5'-Phosphoribosyl-N-formylglycinamide <=> 2-(Formamido)-N1-(5'-phosphoribosyl)acetamidine. ATP + 5'-Phosphoribosyl-N-formylglycinamide + L-Glutamine + H2O <=> ADP + Orthophosphate + 2-(Formamido)-N1-(5'-phosphoribosyl)acetamidine + L-Glutamate (R04463, EC 6.3.5.3). Catalysed by phosphoribosylformylglycinamidine synthase: NCS57_00284100.
  2-(Formamido)-N1-(5'-phosphoribosyl)acetamidine <=> Aminoimidazole ribotide. ATP + 2-(Formamido)-N1-(5'-phosphoribosyl)acetamidine <=> ADP + Orthophosphate + Aminoimidazole ribotide (R04208, EC 6.3.3.1). Catalysed by phosphoribosylamine--glycine ligase / phosphoribosylformylglycinamidine cyclo-ligase: NCS57_00618800, NCS57_00888800.
  1-(5-Phospho-D-ribosyl)-5-amino-4-imidazolecarboxylate <=> Aminoimidazole ribotide. 1-(5-Phospho-D-ribosyl)-5-amino-4-imidazolecarboxylate <=> Aminoimidazole ribotide + CO2 (R04209, EC 4.1.1.21). Catalysed by phosphoribosylaminoimidazole carboxylase: NCS57_00165400.
  1-(5-Phospho-D-ribosyl)-5-amino-4-imidazolecarboxylate <=> 1-(5'-Phosphoribosyl)-5-amino-4-(N-succinocarboxamide)-imidazole. ATP + 1-(5-Phospho-D-ribosyl)-5-amino-4-imidazolecarboxylate + L-Aspartate <=> ADP + Orthophosphate + 1-(5'-Phosphoribosyl)-5-amino-4-(N-succinocarboxamide)-imidazole (R04591, EC 6.3.2.6). Catalysed by phosphoribosylaminoimidazole-succinocarboxamide synthase: NCS57_00285800.
  1-(5'-Phosphoribosyl)-5-amino-4-(N-succinocarboxamide)-imidazole <=> 1-(5'-Phosphoribosyl)-5-amino-4-imidazolecarboxamide. 1-(5'-Phosphoribosyl)-5-amino-4-(N-succinocarboxamide)-imidazole <=> Fumarate + 1-(5'-Phosphoribosyl)-5-amino-4-imidazolecarboxamide (R04559, EC 4.3.2.2). Catalysed by adenylosuccinate lyase: NCS57_00862300.
  1-(5'-Phosphoribosyl)-5-amino-4-imidazolecarboxamide <=> 1-(5'-Phosphoribosyl)-5-formamido-4-imidazolecarboxamide. 10-Formyltetrahydrofolate + 1-(5'-Phosphoribosyl)-5-amino-4-imidazolecarboxamide <=> Tetrahydrofolate + 1-(5'-Phosphoribosyl)-5-formamido-4-imidazolecarboxamide (R04560, EC 2.1.2.3). Catalysed by phosphoribosylaminoimidazolecarboxamide formyltransferase / IMP cyclohydrolase: NCS57_00091200.
  (2S,3S)-3-Hydroxy-2-methylbutanoyl-CoA <=> 2-Methylacetoacetyl-CoA. (2S,3S)-3-Hydroxy-2-methylbutanoyl-CoA + NAD+ <=> 2-Methylacetoacetyl-CoA + NADH + H+ (R04203, EC 1.1.1.35). Catalysed by 3-hydroxyacyl-CoA dehydrogenase: NCS57_01257600.
  (2S,3S)-3-Hydroxy-2-methylbutanoyl-CoA <=> 2-Methylbut-2-enoyl-CoA. (2S,3S)-3-Hydroxy-2-methylbutanoyl-CoA <=> 2-Methylbut-2-enoyl-CoA + H2O (R04204, EC 4.2.1.17). Catalysed by enoyl-CoA hydratase: NCS57_00485300, NCS57_00621700, NCS57_01415900.
  Homoisocitrate <=> (Z)-But-1-ene-1,2,4-tricarboxylate. Homoisocitrate <=> (Z)-But-1-ene-1,2,4-tricarboxylate + H2O (R04371, EC 4.2.1.36). Catalysed by homoaconitate hydratase: NCS57_00218100, NCS57_00999500.
  Lathosterol <=> 7-Dehydrocholesterol. Lathosterol + 2 Ferrocytochrome b5 + Oxygen + 2 H+ <=> 7-Dehydrocholesterol + 2 Ferricytochrome b5 + 2 H2O (R07215, EC 1.14.19.20). Catalysed by Delta7-sterol 5-desaturase: NCS57_00889300, NCS57_01005700.
  1,7-Dimethylxanthine <=> 1,7-Dimethyluric acid. 1,7-Dimethylxanthine + Oxygen + H2O <=> 1,7-Dimethyluric acid + Hydrogen peroxide (R07977, EC 1.17.3.2). Catalysed by xanthine dehydrogenase/oxidase: NCS57_00025300, NCS57_00662900.
  Versiconol acetate <=> Versiconol. Versiconol acetate + H2O <=> Versiconol + Acetate (R10398, EC 3.1.1.94). Catalysed by versiconal hemiacetal acetate esterase: NCS57_00911800.
  Very-long-chain (3R)-3-hydroxyacyl-CoA <=> Very-long-chain 3-oxoacyl-CoA. Very-long-chain (3R)-3-hydroxyacyl-CoA + NADP+ <=> Very-long-chain 3-oxoacyl-CoA + NADPH + H+ (R10826, EC 1.1.1.330). Catalysed by 17beta-estradiol 17-dehydrogenase / very-long-chain 3-oxoacyl-CoA reductase: NCS57_01015800.
  Very-long-chain (3R)-3-hydroxyacyl-CoA <=> Very-long-chain trans-2,3-dehydroacyl-CoA. Very-long-chain (3R)-3-hydroxyacyl-CoA <=> Very-long-chain trans-2,3-dehydroacyl-CoA + H2O (R10827, EC 4.2.1.134). Catalysed by very-long-chain (3R)-3-hydroxyacyl-CoA dehydratase: NCS57_00619800, NCS57_00939000.
  Very-long-chain trans-2,3-dehydroacyl-CoA <=> Very-long-chain acyl-CoA. Very-long-chain acyl-CoA + NADP+ <=> Very-long-chain trans-2,3-dehydroacyl-CoA + NADPH + H+ (R10828, EC 1.3.1.93). Catalysed by very-long-chain enoyl-CoA reductase: NCS57_00127300.
  UDP-glucose <=> D-Glucose 1-phosphate. UTP + D-Glucose 1-phosphate <=> Diphosphate + UDP-glucose (R00289, EC 2.7.7.9). Catalysed by UTP--glucose-1-phosphate uridylyltransferase: NCS57_00097000.
  UDP-glucose <=> Amylose. UDP-glucose + Amylose <=> UDP + Amylose (R00292, EC 2.4.1.11). Catalysed by glycogen synthase: NCS57_01135600; glycogenin: NCS57_01248100.
  D-Fructose <=> D-Fructose 6-phosphate. ATP + D-Fructose <=> ADP + D-Fructose 6-phosphate (R00760, EC 2.7.1.1). Catalysed by hexokinase: NCS57_00099100, NCS57_00393900, NCS57_00399900.
  Sucrose <=> D-Fructose. Sucrose + H2O <=> D-Fructose + D-Glucose (R00801, EC 3.2.1.20, 3.2.1.26). Catalysed by alpha-glucosidase: NCS57_00679700, NCS57_00819000, NCS57_00928700; beta-fructofuranosidase: NCS57_00392200, NCS57_00792200, NCS57_01185500, NCS57_01267900, NCS57_01407900, NCS57_01444100.
  UDP-glucose <=> alpha,alpha'-Trehalose 6-phosphate. UDP-glucose + alpha-D-Glucose 6-phosphate <=> UDP + alpha,alpha'-Trehalose 6-phosphate (R02737, EC 2.4.1.15). Catalysed by trehalose 6-phosphate synthase: NCS57_00578700; trehalose 6-phosphate synthase/phosphatase: NCS57_00542100.
  alpha,alpha'-Trehalose 6-phosphate <=> alpha,alpha-Trehalose. alpha,alpha'-Trehalose 6-phosphate + H2O <=> alpha,alpha-Trehalose + Orthophosphate (R02778, EC 3.1.3.12). Catalysed by trehalose 6-phosphate synthase/phosphatase: NCS57_00542100.
  (S)-3-Methyl-2-oxopentanoic acid + Enzyme N6-(lipoyl)lysine <=> [Dihydrolipoyllysine-residue (2-methylpropanoyl)transferase] S-(2-methylbutanoyl)dihydrolipoyllysine + CO2 (R04225, EC 1.2.4.4). Catalysed by 2-oxoisovalerate dehydrogenase E1 component subunit alpha: NCS57_00302400, NCS57_00983700, NCS57_01087900; 2-oxoisovalerate dehydrogenase E1 component subunit beta: NCS57_00394800, NCS57_00983800.
  Prephytoene diphosphate <=> all-trans-Phytoene + Diphosphate (R07270, EC 2.5.1.32). Catalysed by 15-cis-phytoene synthase / lycopene beta-cyclase: NCS57_01320800.
  Episterol + 2 Ferrocytochrome b5 + Oxygen + 2 H+ <=> 5,7,24(28)-Ergostatrienol + 2 Ferricytochrome b5 + 2 H2O (R07505). Catalysed by Delta7-sterol 5-desaturase: NCS57_00889300, NCS57_01005700.
  Enzyme N6-(dihydrolipoyl)lysine + NAD+ <=> Enzyme N6-(lipoyl)lysine + NADH + H+ (R07618, EC 1.8.1.4). Catalysed by dihydrolipoyl dehydrogenase: NCS57_00549800.

## Other genes on the map
  NCS57_00203900: Pyruvate decarboxylase [K01568; EC 4.1.1.1]
  NCS57_00328600: Pyruvate decarboxylase [K01568; EC 4.1.1.1]
  NCS57_00461500: Pyruvate decarboxylase [K01568; EC 4.1.1.1]
  NCS57_00550800: Pyruvate decarboxylase [K01568; EC 4.1.1.1]
  NCS57_00979900: Pyruvate decarboxylase [K01568; EC 4.1.1.1]
  NCS57_01206700: Pyruvate decarboxylase [K01568; EC 4.1.1.1]
  NCS57_01297400: Pyruvate decarboxylase [K01568; EC 4.1.1.1]
  NCS57_00856500: hypothetical protein [K19200]
  NCS57_01372700: hypothetical protein [K19200]
  NCS57_00175200: Aminotran-5 domain-containing protein [K20247; EC 4.4.1.36]
  NCS57_00853900: Aminotran-5 domain-containing protein [K20247; EC 4.4.1.36]
  NCS57_00205400: hypothetical protein [K22337]

## Modules complete in this genome
  Valine/isoleucine biosynthesis, pyruvate => valine / 2-oxobutanoate => isoleucine (M00019)
  Shikimate pathway, phosphoenolpyruvate + erythrose-4P => chorismate (M00022)
  Tryptophan biosynthesis, chorismate => tryptophan (M00023)
  Phenylalanine biosynthesis, chorismate => phenylpyruvate => phenylalanine (M00024)
  C10-C20 isoprenoid biosynthesis, non-plant eukaryotes (M00367)
  Histidine biosynthesis, PRPP => histidine (M00026)
  Glyoxylate cycle (M00012)
  Ergocalciferol biosynthesis, FPP => ergosterol/ergocalciferol (M00102)
  Threonine biosynthesis, aspartate => homoserine => threonine (M00018)
  C5 isoprenoid biosynthesis, mevalonate pathway (M00095)
  Lycopene biosynthesis, geranylgeranyl-PP => lycopene (M00097)
  Leucine biosynthesis, 2-oxoisovalerate => 2-oxoisocaproate (M00432)
  Heme biosynthesis, animals and fungi, glycine => heme (M00868)
  Ergothioneine biosynthesis, fungi, histidine => ergothioneine (M01061)
  Ferricrocin biosynthesis, ornithine => ferricrocin (M01070)
  Neurosporaxanthin biosynthesis, fungi, lycopene => neurosporaxanthin (M01042)
